# Pyruvate metabolism - Buchnera aphidicola Sg (Schizaphis graminum)
KEGG pathway bas00620
Organism: Buchnera aphidicola Sg (Schizaphis graminum) (Prokaryotes > Bacteria > Enterobacteria > Buchnera)
Derived from the reference map by orthology, which does not show that the pathway is active here.
Class: Metabolism > Carbohydrate metabolism

Pyruvate oxidation, pyruvate => acetyl-CoA (module M00307, complete in this genome)
1. Pyruvate + Thiamin diphosphate => 2-(alpha-Hydroxyethyl)thiamine diphosphate. Pyruvate + Thiamin diphosphate <=> 2-(alpha-Hydroxyethyl)thiamine diphosphate + CO2 (R00014, EC 1.2.4.1). Catalysed by pyruvate dehydrogenase E1 component: aceE (BUsg_199).
2. 2-(alpha-Hydroxyethyl)thiamine diphosphate + Enzyme N6-(lipoyl)lysine <=> [Dihydrolipoyllysine-residue acetyltransferase] S-acetyldihydrolipoyllysine + Thiamin diphosphate (R03270, EC 1.2.4.1). Catalysed by pyruvate dehydrogenase E1 component: aceE.
3. [Dihydrolipoyllysine-residue acetyltransferase] S-acetyldihydrolipoyllysine <=> Acetyl-CoA + Enzyme N6-(dihydrolipoyl)lysine. Acetyl-CoA + Enzyme N6-(dihydrolipoyl)lysine <=> CoA + [Dihydrolipoyllysine-residue acetyltransferase] S-acetyldihydrolipoyllysine (R02569, EC 2.3.1.12). Catalysed by pyruvate dehydrogenase E2 component (dihydrolipoyllysine-residue acetyltransferase): aceF (BUsg_200).
  Alternative to steps 1-3: Pyruvate => Acetyl-CoA. Pyruvate + CoA + NAD+ <=> Acetyl-CoA + CO2 + NADH + H+ (R00209, EC 1.2.1.104). Catalysed by pyruvate dehydrogenase E1 component: aceE; dihydrolipoyl dehydrogenase: lpdA (BUsg_201); pyruvate dehydrogenase E2 component (dihydrolipoyllysine-residue acetyltransferase): aceF.
4. Enzyme N6-(dihydrolipoyl)lysine <=> Enzyme N6-(lipoyl)lysine. Enzyme N6-(dihydrolipoyl)lysine + NAD+ <=> Enzyme N6-(lipoyl)lysine + NADH + H+ (R07618, EC 1.8.1.4). Catalysed by dihydrolipoyl dehydrogenase: lpdA.

Phosphate acetyltransferase-acetate kinase pathway, acetyl-CoA => acetate (module M00579, complete in this genome)
1. Acetyl-CoA <=> Acetyl phosphate. Acetyl-CoA + Orthophosphate <=> CoA + Acetyl phosphate (R00230, EC 2.3.1.8). Catalysed by phosphate acetyltransferase: pta (BUsg_170).
2. Acetyl phosphate <=> Acetate. ATP + Acetate <=> ADP + Acetyl phosphate (R00315, EC 2.7.2.1). Catalysed by acetate kinase: ackA (BUsg_169).

Further reactions
  Phosphoenolpyruvate => Pyruvate. ATP + Pyruvate <=> ADP + Phosphoenolpyruvate (R00200, EC 2.7.1.40). Catalysed by pyruvate kinase: pykA (BUsg_311).
  Phosphoenolpyruvate => Pyruvate. Nucleoside triphosphate + Pyruvate <=> NDP + Phosphoenolpyruvate (R02320, EC 2.7.1.40). Catalysed by pyruvate kinase: pykA.
  (R)-S-Lactoylglutathione => (R)-Lactate. (R)-S-Lactoylglutathione + H2O <=> Glutathione + (R)-Lactate (R01736, EC 3.1.2.6). Catalysed by hydroxyacylglutathione hydrolase: gloB (BUsg_238).

Modules complete in this genome
  Phosphate acetyltransferase-acetate kinase pathway, acetyl-CoA => acetate (M00579)
  Pyruvate oxidation, pyruvate => acetyl-CoA (M00307)
